Phosphatidylcholine Biosynthesis PC(20:1(11Z)/20:4(5Z,8Z,11Z,14Z)) (SMP0014609, PW015480)

Organism: Homo sapiens
Category: Metabolite Pathway / Metabolic

Description
Phosphatidylcholines (PC) are a class of phospholipids that incorporate a phosphocholine headgroup into a diacylglycerol backbone. They are the most abundant phospholipid in eukaryotic cell membranes and has both structural and signalling roles. In eukaryotes, there exist two phosphatidylcholine biosynthesis pathways: the Kennedy pathway and the methylation pathway. The Kennedy pathway begins with the direct phosphorylation of free choline into phosphocholine followed by conversion into CDP-choline and subsequently phosphatidylcholine. It is the major synthesis route in animals. The methylation pathway involves the 3 successive methylations of phosphatidylethanolamine to form phosphatidylcholine. The first reaction of the Kennedy pathway involves the cytosol-localized enzyme choline/ethanolamine kinase catalyzing the conversion of choline into phosphocholine. Second, choline-phosphate cytidylyltransferase, localized to the endoplasmic reticulum membrane, catalyzes the conversion of phosphocholine to CDP-choline. Last, choline/ethanolaminephosphotransferase catalyzes phosphatidylcholine biosynthesis from CDP-choline. It requires either magnesium or manganese ions as cofactors. A parallel Kennedy pathway forms phosphatidylethanolamine from ethanolamine - the only difference being a different enzyme, ethanolamine-phosphate cytidylyltransferase, catalyzing the second step. Phosphatidylethanolamine is also synthesized from phosphatidylserine in the mitochondrial membrane by phosphatidylserine decarboxylase. Phosphatidylethanolamine funnels into the methylation pathway in which phosphatidylethanolamine N-methyltransferase (PEMT) then catalyzes three sequential N-methylation steps to convert phosphatidylethanolamine to phosphatidylcholine. PEMT uses S-adenosyl-L-methionine as a methyl donor.

Reactions and transport
1. PS(20:1(11Z)/20:4(5Z,8Z,11Z,14Z)) => PE(20:1(11Z)/20:4(5Z,8Z,11Z,14Z)) + Carbon dioxide; catalysed by Phosphatidylserine decarboxylase proenzyme (PISD)
2. PE(20:1(11Z)/20:4(5Z,8Z,11Z,14Z)) + S-Adenosylmethionine => S-Adenosylhomocysteine + PE-NMe(20:1(11Z)/20:4(5Z,8Z,11Z,14Z)); catalysed by Phosphatidylethanolamine N-methyltransferase (PEMT)
3. PE-NMe(20:1(11Z)/20:4(5Z,8Z,11Z,14Z)) + S-Adenosylmethionine => S-Adenosylhomocysteine + PE-NMe2(20:1(11Z)/20:4(5Z,8Z,11Z,14Z)); catalysed by Phosphatidylethanolamine N-methyltransferase (PEMT); EC 2.1.1.71
4. PE-NMe2(20:1(11Z)/20:4(5Z,8Z,11Z,14Z)) + S-Adenosylmethionine => S-Adenosylhomocysteine + PC(20:1(11Z)/20:4(5Z,8Z,11Z,14Z)); catalysed by Phosphatidylethanolamine N-methyltransferase (PEMT); EC 2.1.1.71
5. Ethanolamine + Adenosine triphosphate => Adenosine diphosphate + Hydrogen Ion + O-Phosphoethanolamine; catalysed by Choline kinase alpha (CHKA); EC 2.7.1.82
6. Cytidine triphosphate + O-Phosphoethanolamine => CDP-Ethanolamine + Pyrophosphate; catalysed by Ethanolamine-phosphate cytidylyltransferase (PCYT2); EC 2.7.7.14
7. DG(20:1(11Z)/20:4(5Z,8Z,11Z,14Z)/0:0) + CDP-Ethanolamine => Cytidine monophosphate + PE(20:1(11Z)/20:4(5Z,8Z,11Z,14Z)); catalysed by Choline/ethanolaminephosphotransferase 1 (CEPT1)
8. Choline + Adenosine triphosphate => Adenosine diphosphate + Phosphorylcholine; catalysed by Choline kinase alpha (CHKA)
9. Cytidine triphosphate + Phosphorylcholine => CDP-Choline + Pyrophosphate; catalysed by Choline-phosphate cytidylyltransferase A (PCYT1A); EC 2.7.7.15
10. DG(20:1(11Z)/20:4(5Z,8Z,11Z,14Z)/0:0) + CDP-Choline => Cytidine monophosphate + Hydrogen Ion + PC(20:1(11Z)/20:4(5Z,8Z,11Z,14Z)); catalysed by Choline/ethanolaminephosphotransferase 1 (CEPT1)

Proteins
Phosphatidylethanolamine N-methyltransferase (PEMT, Q9UBM1); Phosphatidylserine decarboxylase proenzyme (PISD, Q9UG56); Ethanolamine-phosphate cytidylyltransferase (PCYT2, Q99447); Choline/ethanolaminephosphotransferase 1 (CEPT1, Q9Y6K0); Choline kinase alpha (CHKA, P35790); Choline-phosphate cytidylyltransferase A (PCYT1A, P49585)

Metabolites
Adenosine diphosphate; Adenosine triphosphate; CDP-Choline; CDP-Ethanolamine; Carbon dioxide; Choline; Cytidine monophosphate; Cytidine triphosphate; DG(20:1(11Z)/20:4(5Z,8Z,11Z,14Z)/0:0); Ethanolamine; Hydrogen Ion; O-Phosphoethanolamine; PC(20:1(11Z)/20:4(5Z,8Z,11Z,14Z)); PE(20:1(11Z)/20:4(5Z,8Z,11Z,14Z)); PE-NMe(20:1(11Z)/20:4(5Z,8Z,11Z,14Z)); PE-NMe2(20:1(11Z)/20:4(5Z,8Z,11Z,14Z)); PS(20:1(11Z)/20:4(5Z,8Z,11Z,14Z)); Phosphorylcholine; Pyrophosphate; S-Adenosylhomocysteine; S-Adenosylmethionine

References
PMID 19915674, PMID 22791820, PMID 10893425, PMID 24387990, PMID 24387991, PMID 7918629, PMID 9083101, PMID 14702039